# Cardiolipin Biosynthesis CL(16:1(9Z)/14:0/18:1(9Z)/20:5(5Z,8Z,11Z,14Z,17Z)) (SMP0283728)

Organism: Mus musculus
Category: Metabolite Pathway / Metabolic

## Description
Cardiolipin (CL) is an important component of the inner mitochondrial membrane where it constitutes about 20% of the total lipid composition. It is essential for the optimal function of numerous enzymes that are involved in mitochondrial energy metabolism (Wikipedia). Cardiolipin biosynthesis occurs mainly in the mitochondria, but there also exists an alternative synthesis route for CDP-diacylglycerol that takes place in the endoplasmic reticulum. This second route may supplement this pathway. All membrane-localized enzymes are coloured dark green in the image. First, dihydroxyacetone phosphate (or glycerone phosphate) from glycolysis is used by the cytosolic enzyme glycerol-3-phosphate dehydrogenase [NAD(+)] to synthesize sn-glycerol 3-phosphate. Second, the mitochondrial outer membrane enzyme glycerol-3-phosphate acyltransferase esterifies an acyl-group to the sn-1 position of sn-glycerol 3-phosphate to form 1-acyl-sn-glycerol 3-phosphate (lysophosphatidic acid or LPA). Third, the enzyme 1-acyl-sn-glycerol-3-phosphate acyltransferase converts LPA into phosphatidic acid (PA or 1,2-diacyl-sn-glycerol 3-phosphate) by esterifying an acyl-group to the sn-2 position of the glycerol backbone. PA is then transferred to the inner mitochondrial membrane to continue cardiolipin synthesis. Fourth, magnesium-dependent phosphatidate cytidylyltransferase catalyzes the conversion of PA into CDP-diacylglycerol. Fifth, CDP-diacylglycerol--glycerol-3-phosphate 3-phosphatidyltransferase synthesizes phosphatidylglycerophosphate (PGP). Sixth, phosphatidylglycerophosphatase and protein-tyrosine phosphatase dephosphorylates PGP to form phosphatidylglycerol (PG). Last, cardiolipin synthase catalyzes the synthesis of cardiolipin by transferring a phosphatidyl group from a second CDP-diacylglycerol to PG. It requires a divalent metal cation cofactor.

## Proteins
Glycerol-3-phosphate dehydrogenase [NAD(+)], cytoplasmic (Gpd1, P13707); Glycerol-3-phosphate dehydrogenase [NAD(+)], cytoplasmic (Gpd1, Q5DTS5); 1-Acyl-sn-glycerol-3-phosphate acyltransferase epsilon (Agpat5, Q9D1E8); 1-acyl-sn-glycerol-3-phosphate acyltransferase epsilon (Agpat5, Q8CGN6); Phosphatidate cytidylyltransferase 2 (Cds2, Q99L43); Phosphatidate cytidylyltransferase 2 (Cds2, Q6NSU1); CDP-diacylglycerol--glycerol-3-phosphate 3-phosphatidyltransferase, mitochondrial (Pgs1, Q8BHF7); CDP-diacylglycerol--glycerol-3-phosphate 3-phosphatidyltransferase, mitochondrial (Pgs1, Q8R4R7); Phosphatidylglycerophosphatase and protein-tyrosine phosphatase 1 (Ptpmt1, Q66GT5); Phosphatidylglycerophosphatase and protein-tyrosine phosphatase 1 (Ptpmt1, Q9D622); Glycerol-3-phosphate acyltransferase; Cardiolipin synthase

## Genes in the diagram
Gpam, Crls1

## Metabolites
CDP-DG(16:1(9Z)/14:0); CDP-DG(18:1(9Z)/20:5(5Z,8Z,11Z,14Z,17Z)); Coenzyme A; Cytidine monophosphate; Cytidine triphosphate; Dihydroxyacetone phosphate; Glycerol 3-phosphate; Hydrogen Ion; LysoPA(16:1(9Z)/0:0); NAD; NADH; PA(16:1(9Z)/14:0); PG(16:0/16:0); PGP(16:1(9Z)/14:0); Phosphate; Pyrophosphate; Tetradecanoyl-CoA ; Water

## Reactions among these elements
1. Dihydroxyacetone phosphate + NADH => Glycerol 3-phosphate + NAD; catalysed by Glycerol-3-phosphate dehydrogenase [NAD(+)], cytoplasmic (Gpd1)

## References
PMID 3027100, PMID 3755721, PMID 3015943, PMID 1721057, PMID 16682971, PMID 16141072